One subsystem of phaeogem Thalassiosira pseudonana, a genome-scale metabolic model of Thalassiosira pseudonana: 3 reactions and 7 genes.

- L-aspartate 4-semialdehyde + phosphate + NADP+ <-> L-aspartyl-4-phosphate + NADPH + H+ in the cytosol. aspartate-semialdehyde dehydrogenase, encoded by THAPSDRAFT_32577.
- L-aspartate + ATP -> L-aspartyl-4-phosphate + ADP in the cytosol. bifunctional aspartokinase/homoserine dehydrogenase, encoded by (THAPS_29008) or (THAPSDRAFT_269371) or (THAPSDRAFT_5630) or (THAPSDRAFT_bd1023).
- pyruvate + L-aspartate 4-semialdehyde -> (2S,4S)-4-hydroxy-2,3,4,5-tetrahydrodipicolinate + H2O + H+ in the cytosol. dihydrodipicolinate synthase, encoded by THAPSDRAFT_1771 and THAPSDRAFT_32140.

Genes: THAPSDRAFT_32577, THAPS_29008, THAPSDRAFT_269371, THAPSDRAFT_5630, THAPSDRAFT_bd1023, THAPSDRAFT_1771, THAPSDRAFT_32140

Subsystem: dipicolinate biosynthesis